One subsystem of Path2Models BMID000000140269, a genome-scale metabolic model of Pongo abelii: 57 reactions and 58 genes.
The model assigns no subsystems; reactions are grouped by the KEGG pathway of their KEGG reaction, so a group may be only a fragment of its pathway. Arrows are two-way because the pipeline did not curate directions.

1. L-Glutamate:ammonia ligase (ADP-forming), EC 6.3.1.2
   H(+) + L-glutamine zwitterion + ADP + phosphate <-> NH4(+) + ATP + L-glutamate  (intracellular)
   Genes: GLUL or GLS or GLS2

2. L-glutamate:NAD+ oxidoreductase (deaminating), EC 1.4.1.2, 1.4.1.3, 1.4.1.4
   H2O + NAD(+) + L-glutamate <-> H(+) + NADH(2-) + NH4(+) + 2-oxoglutarate  (intracellular)
   Genes: GLUD1 or GLUD2

3. L-Glutamate:NADP+ oxidoreductase (deaminating), EC 1.4.1.13, 1.4.1.2, 1.4.1.3, 1.4.1.4
   H2O + NADP(+) + L-glutamate <-> H(+) + NH4(+) + 2-oxoglutarate + NADPH  (intracellular)
   Genes: GLUD1 or GLUD2

4. L-Ornithine:2-oxo-acid aminotransferase, EC 2.6.1.13
   L-ornithinium(1+) + 2-oxoglutarate <-> L-glutamic 5-semialdehyde zwitterion + L-glutamate  (intracellular)
   Genes: OAT

5. L-Glutamate 5-semialdehyde:NAD+ oxidoreductase, EC 1.5.1.12
   H2O + L-glutamic 5-semialdehyde zwitterion + NAD(+) <-> 2 H(+) + NADH(2-) + L-glutamate  (intracellular)
   Genes: ALDH4A1

6. L-Glutamine amidohydrolase, EC 1.4.1.13, 1.4.7.1, 3.5.1.2, 3.5.1.38, 4.3.3.6, 6.3.5.4, 6.3.5.5
   H2O + L-glutamine zwitterion <-> NH4(+) + L-glutamate  (intracellular)
   Genes: GLS or GLS2 or GLUL

7. (S)-1-pyrroline-5-carboxylate:NAD+ oxidoreductase, EC 1.5.1.-, 1.5.1.12
   2 H2O + (S)-1-pyrroline-5-carboxylate + NAD(+) <-> H(+) + NADH(2-) + L-glutamate  (intracellular)
   Genes: ALDH4A1

8. (S)-1-pyrroline-5-carboxylate:NADP+ oxidoreductase, EC 1.5.1.12
   2 H2O + (S)-1-pyrroline-5-carboxylate + NADP(+) <-> H(+) + NADPH + L-glutamate  (intracellular)
   Genes: ALDH4A1

9. acetyl-CoA:L-glutamate N-acetyltransferase, EC 2.1.4.1, 2.3.1.1
   H(+) + CoA + N-acetyl-L-glutamate(2-) <-> acetyl-CoA(4-) + L-glutamate  (intracellular)
   Genes: NAGS

10. acetyl-CoA:putrescine N-acetyltransferase, EC 2.3.1.57
   H(+) + N-acetylputrescinium + CoA <-> putrescine + acetyl-CoA(4-)  (intracellular)
   Genes: SAT2 or SAT1

11. S-adenosylmethioninamine:putrescine 3-aminopropyltransferase, EC 2.5.1.16
   H(+) + spermidine(3+) + 5'-S-methyl-5'-thioadenosine <-> putrescine + S-adenosylmethioninaminium  (intracellular)
   Genes: SRM

12. S-adenosyl-L-methionine carboxy-lyase [(5-deoxy-5-adenosyl)(3-aminopropyl)methylsulfonium-forming], EC 4.1.1.50
   H(+) + S-adenosyl-L-methionine <-> CO(2) + S-adenosylmethioninaminium  (intracellular)
   Genes: AMD1

13. S-adenosylmethioninamine:spermidine 3-aminopropyltransferase, EC 2.5.1.16, 2.5.1.22
   H(+) + 5'-S-methyl-5'-thioadenosine + spermine(4+) <-> spermidine(3+) + S-adenosylmethioninaminium  (intracellular)
   Genes: LOC100447565 or SMS or SRM

14. Carbon-dioxide:ammonia ligase (ADP-forming,carbamate-phosphorylating), EC 6.3.4.16
   3 H(+) + carbamoyl phosphate(2-) + 2 ADP + phosphate <-> CO(2) + NH4(+) + H2O + 2 ATP  (intracellular)
   Genes: CPS1

15. L-Proline,2-oxoglutarate:oxygen oxidoreductase (4-hydroxylating), EC 1.14.11.-, 1.14.11.2, 1.14.11.29
   CO(2) + succinate(2-) + trans-4-hydroxy-L-proline zwitterion <-> L-proline + 2-oxoglutarate + dioxygen  (intracellular)
   Genes: P4HA1 or P4HA3 or P4HA2

16. L-erythro-4-hydroxyglutamate:2-oxoglutarate aminotransferase, EC 2.6.1.1, 2.6.1.23
   2-oxoglutarate + 4-hydroxy-L-glutamate(1-) <-> L-glutamate + D-4-hydroxy-2-oxoglutarate  (intracellular)
   Genes: GOT2 or GOT1

17. D-Aspartate:2-oxoglutarate aminotransferase, EC 2.6.1.21
   4-hydroxy-L-glutamate(1-) + oxaloacetate <-> D-4-hydroxy-2-oxoglutarate + D-aspartate(1-)  (intracellular)
   Genes: GOT2 or GOT1

18. ATP:L-glutamate 5-phosphotransferase, EC 2.7.2.11
   ATP + L-glutamate <-> L-gamma-glutamyl phosphate(2-) + ADP  (intracellular)
   Genes: ALDH18A1

19. L-glutamate-5-semialdehyde:NADP+ 5-oxidoreductase (phosphorylating), EC 1.2.1.41
   H(+) + L-gamma-glutamyl phosphate(2-) + NADPH <-> L-glutamic 5-semialdehyde zwitterion + NADP(+) + phosphate  (intracellular)
   Genes: ALDH18A1

20. L-Proline:NADP+ 5-oxidoreductase, EC 1.5.1.2
   2 H(+) + (S)-1-pyrroline-5-carboxylate + NADPH <-> L-proline + NADP(+)  (intracellular)
   Genes: PYCR2 or PYCR1 or PYCR3 or PRODH

21. trans-4-Hydroxy-L-proline:NADP+ 5-oxidoreductase, EC 1.5.1.12, 1.5.1.2
   H(+) + H(+) + NADPH + 1-pyrroline-3-hydroxy-5-carboxylate <-> NADP(+) + trans-4-hydroxy-L-proline zwitterion  (intracellular)
   Genes: PYCR2 or PYCR1 or PYCR3 or PRODH2

22. trans-4-Hydroxy-L-proline:(acceptor) oxidoreductase, EC 1.5.-.-, 1.5.1.12, 1.5.99.8
   H(+) + FADH2 + 1-pyrroline-3-hydroxy-5-carboxylate <-> trans-4-hydroxy-L-proline zwitterion + FAD  (intracellular)
   Genes: PRODH2 or PYCR2 or PYCR1 or PYCR3

23. trans-4-Hydroxy-L-proline:NAD+ 5-oxidoreductase, EC 1.5.1.12, 1.5.1.2
   H(+) + H(+) + NADH(2-) + 1-pyrroline-3-hydroxy-5-carboxylate <-> NAD(+) + trans-4-hydroxy-L-proline zwitterion  (intracellular)
   Genes: PYCR2 or PYCR1 or PYCR3 or PRODH2

24. L-Proline:NAD+ 5-oxidoreductase, EC 1.5.1.2, 1.5.99.8
   H(+) + H(+) + NADH(2-) + (S)-1-pyrroline-5-carboxylate <-> L-proline + NAD(+)  (intracellular)
   Genes: PYCR2 or PYCR1 or PYCR3 or PRODH

25. L-1-Pyrroline-3-hydroxy-5-carboxylate:NAD+ oxidoreductase, EC 1.5.1.-, 1.5.1.12
   2 H2O + NAD(+) + 1-pyrroline-3-hydroxy-5-carboxylate <-> H(+) + NADH(2-) + 4-hydroxy-L-glutamate(1-)  (intracellular)
   Genes: ALDH4A1

26. L-1-Pyrroline-3-hydroxy-5-carboxylate:NADP+ oxidoreductase, EC 1.5.1.12
   2 H2O + NADP(+) + 1-pyrroline-3-hydroxy-5-carboxylate <-> H(+) + 4-hydroxy-L-glutamate(1-) + NADPH  (intracellular)
   Genes: ALDH4A1

27. L-erythro-4-Hydroxyglutamate:NAD+ oxidoreductase, EC 1.5.1.12, 1.5.99.8
   H2O + L-4-hydroxyglutamate semialdehyde + NAD(+) <-> 2 H(+) + NADH(2-) + 4-hydroxy-L-glutamate(1-)  (intracellular)
   Genes: ALDH4A1 or PRODH

28. 4-aminobutanal:NAD+ 1-oxidoreductase, EC 1.2.1.-, 1.2.1.19, 1.2.1.3
   H2O + 4-ammoniobutanal + NAD(+) <-> 2 H(+) + NADH(2-) + 4-aminobutanoate  (intracellular)
   Genes: ALDH3A2 or ALDH2 or ALDH9A1 or LOC100174654 or ALDH7A1

29. L-Arginine:4-aminobutanoate amidinotransferase, EC 2.1.4.1
   L-ornithinium(1+) + 4-guanidinobutanoic acid zwitterion <-> 4-aminobutanoate + L-argininium(1+)  (intracellular)
   Genes: GATM

30. 4-Aminobutyraldehyde:NAD+ oxidoreductase, EC 1.2.1.3
   H2O + 4-ammoniobutanal + NADP(+) <-> 2 H(+) + 4-aminobutanoate + NADPH  (intracellular)
   Genes: ALDH3A2 or ALDH2 or ALDH9A1 or LOC100174654 or ALDH7A1

31. L-histidine:4-aminobutanoate ligase (AMP-forming), EC 6.3.2.11
   H(+) + diphosphate(3-) + AMP + homocarnosine <-> L-histidine zwitterion + 4-aminobutanoate + ATP  (intracellular)
   Genes: CARNS1

32. alpha-Aminobutyryl histidine hydrolase, EC 3.4.13.18, 3.4.13.20, 3.4.13.3
   H2O + homocarnosine <-> L-histidine zwitterion + 4-aminobutanoate  (intracellular)
   Genes: CNDP2 or CNDP1

33. 4-Guanidinobutanoate amidinohydrolase, EC 3.5.3.7
   urea + 4-aminobutanoate <-> 4-guanidinobutanoic acid zwitterion + H2O  (intracellular)
   Genes: GATM

34. 2-(Nomega-L-arginino)succinate arginine-lyase (fumarate-forming), EC 4.3.2.1
   L-argininium(1+) + fumarate(2-) <-> (N(omega)-L-arginino)succinate(1-)  (intracellular)
   Genes: ASL

35. L-Citrulline:L-aspartate ligase (AMP-forming), EC 6.3.4.5
   H(+) + diphosphate(3-) + AMP + (N(omega)-L-arginino)succinate(1-) <-> L-citrulline zwitterion + ATP + L-aspartate(1-)  (intracellular)
   Genes: ASS1

36. Carbamoyl-phosphate:L-ornithine carbamoyltransferase, EC 2.1.3.3
   H(+) + L-citrulline zwitterion + phosphate <-> L-ornithinium(1+) + carbamoyl phosphate(2-)  (intracellular)
   Genes: OTC

37. L-Arginine:glycine amidinotransferase, EC 2.1.4.1
   L-ornithinium(1+) + guanidinoacetic acid zwitterion <-> glycine + L-argininium(1+)  (intracellular)
   Genes: GATM

38. L-Arginine amidinohydrolase, EC 3.5.3.1
   H2O + L-argininium(1+) <-> L-ornithinium(1+) + urea  (intracellular)
   Genes: ARG1 or ARG2

39. N2-Acetyl-L-ornithine amidohydrolase, EC 3.5.1.14, 3.5.1.16
   H2O + N(2)-acetyl-L-ornithine zwitterion <-> L-ornithinium(1+) + acetate  (intracellular)
   Genes: ACY1

40. L-ornithine carboxy-lyase (putrescine-forming), EC 4.1.1.17
   H(+) + L-ornithinium(1+) <-> putrescine + CO(2)  (intracellular)
   Genes: ODC1

41. L-arginine carboxy-lyase (agmatine-forming), EC 4.1.1.19
   H(+) + L-argininium(1+) <-> CO(2) + agmatinium(2+)  (intracellular)
   Genes: AZIN2

42. Agmatine amidinohydrolase, EC 3.5.3.11
   H2O + agmatinium(2+) <-> urea + putrescine  (intracellular)
   Genes: AGMAT

43. Putrescine:oxygen oxidoreductase (deaminating), EC 1.4.3.10, 1.4.3.22, 1.4.3.6
   NH4(+) + hydrogen peroxide + 4-ammoniobutanal <-> putrescine + H2O + dioxygen  (intracellular)
   Genes: AOC1

44. D-Proline:oxygen oxidoreductase, EC 1.4.3.3
   H(+) + hydrogen peroxide + 1-pyrroline-2-carboxylate <-> dioxygen + D-proline zwitterion  (intracellular)
   Genes: DAO

45. L-Arginine,NADPH:oxygen oxidoreductase (N-(omega)-hydroxyarginine-forming), EC 1.14.13.165, 1.14.13.39
   H(+) + dioxygen + NADPH + L-argininium(1+) <-> H(+) + N(omega)-hydroxyarginine + H2O + NADP(+)  (intracellular)
   Genes: NOS1 or NOS2 or NOS3

46. N-(omega)-Hydroxyarginine,NADPH:oxygen oxidoreductase (nitric-oxide-forming), EC 1.14.13.165, 1.14.13.39
   H(+) + 2 H2O + 2 L-citrulline zwitterion + 2 nitric oxide + NADP(+) <-> 2 H(+) + 2 N(omega)-hydroxyarginine + 2 dioxygen + NADPH  (intracellular)
   Genes: NOS1 or NOS2 or NOS3

47. N-Acetylputrescine:oxygen oxidoreductase(deaminating)(flavin-containing), EC 1.4.3.4
   H(+) + NH4(+) + 4-acetamidobutanal + hydrogen peroxide <-> H(+) + N-acetylputrescinium + H2O + dioxygen  (intracellular)
   Genes: MAOB or MAOA

48. N-Acetylputrescine acetylhydrolase, EC 3.5.1.62
   putrescine + acetate <-> N-acetylputrescinium + H2O  (intracellular)
   Genes: SAT2 or SAT1

49. L-Arginine,NADPH:oxygen oxidoreductase (nitric-oxide-forming), EC 1.14.13.165, 1.14.13.39
   4 H2O + 2 L-citrulline zwitterion + 2 nitric oxide + 3 NADP(+) <-> H(+) + 4 dioxygen + 3 NADPH + 2 L-argininium(1+)  (intracellular)
   Genes: NOS1 or NOS2 or NOS3

50. L-Arginine iminohydrolase, EC 3.5.3.15, 3.5.3.6
   H2O + L-argininium(1+) <-> NH4(+) + L-citrulline zwitterion  (intracellular)
   Genes: NOS1 or NOS2 or NOS3

51. cis-4-Hydroxy-D-proline:oxygen oxidoreductase (deaminating), EC 1.4.3.3
   H(+) + 4-hydroxy-1-pyrroline-2-carboxylate + hydrogen peroxide <-> cis-4-hydroxy-D-proline zwitterion + dioxygen  (intracellular)
   Genes: DAO

52. N2-Acetyl-L-ornithine:L-glutamate N-acetyltransferase, EC 2.3.1.35
   L-ornithinium(1+) + N-acetyl-L-glutamate(2-) <-> N(2)-acetyl-L-ornithine zwitterion + L-glutamate  (intracellular)
   Genes: ACY1

53. N4-Acetylaminobutanal:NAD+ oxidoreductase, EC 1.2.1.3
   2 H(+) + NADH(2-) + 4-acetamidobutanoate <-> 4-acetamidobutanal + H2O + NAD(+)  (intracellular)
   Genes: ALDH3A2 or ALDH2 or ALDH9A1 or LOC100174654 or ALDH7A1

54. L-proline:(acceptor) oxidoreductase, EC 1.5.99.8
   H(+) + AH2 + (S)-1-pyrroline-5-carboxylate <-> L-proline + an oxidized electron acceptor  (intracellular)
   Genes: PRODH or PYCR2 or PYCR1 or PYCR3

55. R00135, EC 3.4.11.5
   H2O + a peptide <-> L-proline + a peptide  (intracellular)
   Genes: LAP3

56. ATP:creatine N-phosphotransferase, EC 2.7.3.2
   H(+) + ADP + N-phosphocreatinate(2-) <-> ATP + creatine zwitterion  (intracellular)
   Genes: CKMT2 or CKMT1B or LOC100435206 or CKB or CKM

57. S-Adenosyl-L-methionine:guanidinoacetate N-methyltransferase, EC 2.1.1.2
   H(+) + S-adenosyl-L-homocysteine + creatine zwitterion <-> S-adenosyl-L-methionine + guanidinoacetic acid zwitterion  (intracellular)
   Genes: GAMT

Subsystem: Arginine and proline metabolism